Lactobacillus plantarum strain CGMCC 8198 (Tjmoutinho/Lactobacillus): Valine, leucine and isoleucine degradation
Organism: Lactiplantibacillus plantarum
3 reactions and 1 gene.
The model file names no subsystems; reactions are grouped by the subsystem or pathway that their identifiers have in BiGG, VMH, KEGG or MetaCyc, so a group may be only a fragment of its pathway.

- 2-Oxoglutarate + L-Isoleucine <=> L-Glutamate + 3MOP in the cytosol. L-Isoleucine:2-oxoglutarate aminotransferase (EC 2.6.1.42), encoded by 1590_._308_._peg_._1907.
- 2-Oxoglutarate + L-Valine <=> L-Glutamate + 3-Methyl-2-oxobutanoate in the cytosol. L-Valine:2-oxoglutarate aminotransferase (EC 2.6.1.42, 2.6.1.6), encoded by 1590_._308_._peg_._1907.
- 2-Oxoglutarate + L-Leucine <=> L-Glutamate + 4MOP in the cytosol. L-Leucine:2-oxoglutarate aminotransferase (EC 2.6.1.42, 2.6.1.6, 2.6.1.67), encoded by 1590_._308_._peg_._1907.